One subsystem of AGORA2 Pseudoalteromonas arctica A 37 1 2, a genome-scale metabolic model of Pseudoalteromonas arctica A 37 1 2, version 2.01: 177 reactions.
Reactions are grouped by the subsystem they have in other AGORA2 strains.

reaction | equation | compartment | EC | gene rule | PMID
meso-2,6-Diaminoheptanedioate diffusion extracellular to periplasm | meso-2,6-Diaminoheptanedioate [extracellular] <=> meso-2,6-Diaminoheptanedioate [periplasm] | several | - | - | -
M-diaminopimelic acid ABC transport, periplasmatic | meso-2,6-Diaminoheptanedioate [periplasm] + ATP [cytoplasm] + H2O [cytoplasm] => meso-2,6-Diaminoheptanedioate [cytoplasm] + ADP [cytoplasm] + H+ [cytoplasm] + phosphate [cytoplasm] | several | - | - | -
2-Hydroxyphenylacetate diffusion extracellular to periplasm | 2-Hydroxyphenylacetate [extracellular] <=> 2-Hydroxyphenylacetate [periplasm] | several | - | - | -
2-Hydroxyphenylacetate transport in via proton symport reversible, periplasmatic | 2-Hydroxyphenylacetate [periplasm] + H+ [periplasm] <=> 2-Hydroxyphenylacetate [cytoplasm] + H+ [cytoplasm] | several | - | - | -
7-Aminoclonazepam diffusion extracellular to periplasm | 7-Aminoclonazepam [extracellular] <=> 7-Aminoclonazepam [periplasm] | several | - | - | -
7-Aminoclonazepam transport, reversible, hypothetical reaction, periplasmatic | 7-Aminoclonazepam [periplasm] <=> 7-Aminoclonazepam [cytoplasm] | several | - | - | -
acetoacetate diffusion extracellular to periplasm | Acetoacetate [extracellular] <=> Acetoacetate [periplasm] | several | - | - | -
Acetoacetate Transport via Proton Symport, periplasmatic | Acetoacetate [periplasm] + H+ [periplasm] <=> Acetoacetate [cytoplasm] + H+ [cytoplasm] | several | - | - | -
acetate diffusion extracellular to periplasm | Acetate [extracellular] <=> Acetate [periplasm] | several | - | - | -
acetate transporter, periplasmatic | Acetate [periplasm] <=> Acetate [cytoplasm] | several | - | - | -
Adenosylcobalamin diffusion extracellular to periplasm | Adenosylcobalamin [extracellular] <=> Adenosylcobalamin [periplasm] | several | - | - | -
Adenosylcobalamin transport via ABC system, periplasmatic | Adenosylcobalamin [periplasm] + ATP [cytoplasm] + H2O [cytoplasm] => Adenosylcobalamin [cytoplasm] + ADP [cytoplasm] + H+ [cytoplasm] + phosphate [cytoplasm] | several | - | - | -
2-Oxoglutarate diffusion extracellular to periplasm | 2-Oxoglutarate [extracellular] <=> 2-Oxoglutarate [periplasm] | several | - | - | -
2-oxoglutarate reversible transport via symport, periplasmatic | 2-Oxoglutarate [periplasm] + H+ [periplasm] <=> 2-Oxoglutarate [cytoplasm] + H+ [cytoplasm] | several | - | - | -
L-alanine diffusion extracellular to periplasm | L-alanine [extracellular] <=> L-alanine [periplasm] | several | - | - | -
L-Alanine Reversible Transport via Proton Symport, periplasmatic | L-alanine [periplasm] + H+ [periplasm] <=> L-alanine [cytoplasm] + H+ [cytoplasm] | several | - | - | -
7-Amino Nitrozepam diffusion extracellular to periplasm | 7-Amino Nitrozepam [extracellular] <=> 7-Amino Nitrozepam [periplasm] | several | - | - | -
7-Amino Nitrozepam transport, reversible, hypothetical reaction, periplasmatic | 7-Amino Nitrozepam [periplasm] <=> 7-Amino Nitrozepam [cytoplasm] | several | - | - | -
butyrate diffusion extracellular to periplasm | Butyrate [extracellular] <=> Butyrate [periplasm] | several | - | - | -
Butyrate Transport via Proton Symport, Reversible, periplasmatic | Butyrate [periplasm] + H+ [periplasm] <=> Butyrate [cytoplasm] + H+ [cytoplasm] | several | - | - | -
Benzamide transport via proton symport, periplasm | Benzamide [periplasm] + H+ [periplasm] <=> Benzamide [cytoplasm] + H+ [cytoplasm] | several | - | - | -
beta-glucuronidase reaction product export Benzoate, periplasmatic | benzoate [cytoplasm] => benzoate [periplasm] | several | - | - | -
benzoate diffusion extracellular to periplasm | benzoate [extracellular] <=> benzoate [periplasm] | several | - | - | -
calcium(2+) diffusion extracellular to periplasm | calcium(2+) [extracellular] <=> calcium(2+) [periplasm] | several | 3.6.3.8 | - | -
Calcium transport via proton antiport, irreversible, periplasmatic | calcium(2+) [periplasm] + H+ [cytoplasm] => calcium(2+) [cytoplasm] + H+ [periplasm] | several | - | - | -
Cob(I)alamin diffusion extracellular to periplasm | Cob(I)alamin [extracellular] <=> Cob(I)alamin [periplasm] | several | - | - | -
Cob(1)alamin transport via ABC system, periplasmatic | ATP [cytoplasm] + Cob(I)alamin [periplasm] + H2O [cytoplasm] => ADP [cytoplasm] + Cob(I)alamin [cytoplasm] + H+ [cytoplasm] + phosphate [cytoplasm] | several | 3.6.3.33 | - | -
Cob(II)alamin diffusion extracellular to periplasm | Cob(II)alamin [extracellular] <=> Cob(II)alamin [periplasm] | several | - | - | -
Cob(II)alamin transport via ABC system, periplasmatic | ATP [cytoplasm] + Cob(II)alamin [periplasm] + H2O [cytoplasm] => ADP [cytoplasm] + Cob(II)alamin [cytoplasm] + H+ [cytoplasm] + phosphate [cytoplasm] | several | - | - | -
cadmium transport out via ABC system, periplasmatic | ATP [cytoplasm] + Cadmium [cytoplasm] + H2O [cytoplasm] => ADP [cytoplasm] + Cadmium [periplasm] + H+ [cytoplasm] + phosphate [cytoplasm] | several | - | - | -
cadmium transport out via antiport, reversible, periplasmatic | Cadmium [cytoplasm] + H+ [periplasm] + potassium [periplasm] <=> Cadmium [periplasm] + H+ [cytoplasm] + potassium [cytoplasm] | several | - | - | -
Cadmium diffusion extracellular to periplasm | Cadmium [extracellular] <=> Cadmium [periplasm] | several | - | - | -
potassium transport via uniport reversible (facilitated diffusion), periplasmatic | potassium [periplasm] <=> potassium [cytoplasm] | several | - | - | -
potassium proton antiporter irreversible, periplasmatic | H+ [periplasm] + potassium [cytoplasm] => H+ [cytoplasm] + potassium [periplasm] | several | - | - | -
potassium diffusion extracellular to periplasm | potassium [extracellular] <=> potassium [periplasm] | several | - | - | -
ZN2t4, periplasmatic | H+ [periplasm] + potassium [periplasm] + Zinc [cytoplasm] <=> H+ [cytoplasm] + potassium [cytoplasm] + Zinc [periplasm] | several | - | - | -
Zinc diffusion extracellular to periplasm | Zinc [extracellular] <=> Zinc [periplasm] | several | - | - | -
cellobiose diffusion extracellular to periplasm | cellobiose [extracellular] <=> cellobiose [periplasm] | several | - | - | -
Cellobiose transport via ATP transporter, periplasmatic | ATP [cytoplasm] + cellobiose [periplasm] + H2O [cytoplasm] => ADP [cytoplasm] + cellobiose [cytoplasm] + H+ [cytoplasm] + phosphate [cytoplasm] | several | - | - | -
Chloramphenicol diffusion extracellular to periplasm | Chloramphenicol [extracellular] <=> Chloramphenicol [periplasm] | several | - | - | -
Chloramphenicol transport, reversible, hypothetical reaction, periplasmatic | Chloramphenicol [periplasm] <=> Chloramphenicol [cytoplasm] | several | - | - | -
Choline diffusion extracellular to periplasm | Choline [extracellular] <=> Choline [periplasm] | several | - | - | -
choline transport via proton symport, reversible, periplasmatic | Choline [periplasm] + H+ [periplasm] <=> Choline [cytoplasm] + H+ [cytoplasm] | several | - | - | -
Citrate diffusion extracellular to periplasm | Citrate [extracellular] <=> Citrate [periplasm] | several | - | - | -
citrate transport in via proton symport, periplasmatic | Citrate [periplasm] + H+ [periplasm] => Citrate [cytoplasm] + H+ [cytoplasm] | several | - | - | -
Chloride diffusion extracellular to periplasm | Chloride [extracellular] <=> Chloride [periplasm] | several | - | - | -
Major Facilitator(MFS) TCDB:2.A.1.14.6, periplasmatic | Chloride [periplasm] <=> Chloride [cytoplasm] | several | - | - | -
carbon dioxide diffusion extracellular to periplasm | CO2 [extracellular] <=> CO2 [periplasm] | several | - | - | -
CO2 Transporter via Diffusion, periplasmatic | CO2 [periplasm] <=> CO2 [cytoplasm] | several | - | - | -
Co2+ diffusion extracellular to periplasm | Co2+ [extracellular] <=> Co2+ [periplasm] | several | - | - | -
cobalt transport in/out via permease (no H+), periplasmatic | Co2+ [cytoplasm] <=> Co2+ [periplasm] | several | - | - | -
Cu2+ diffusion extracellular to periplasm | Cu2+ [extracellular] <=> Cu2+ [periplasm] | several | - | - | -
Copper transport via ABC system, periplasmatic | ATP [cytoplasm] + Cu2+ [periplasm] + H2O [cytoplasm] => ADP [cytoplasm] + Cu2+ [cytoplasm] + H+ [cytoplasm] + phosphate [cytoplasm] | several | - | - | -
Copper export via ATPase, periplasmatic | ATP [cytoplasm] + Cu2+ [cytoplasm] + H2O [cytoplasm] => ADP [cytoplasm] + Cu2+ [periplasm] + H+ [cytoplasm] + phosphate [cytoplasm] | several | - | - | -
Clonazepam diffusion extracellular to periplasm | Clonazepam [extracellular] <=> Clonazepam [periplasm] | several | - | - | -
Clonazepam transport, reversible, hypothetical reaction, periplasmatic | Clonazepam [periplasm] <=> Clonazepam [cytoplasm] | several | - | - | -
laurate diffusion extracellular to periplasm | laurate [extracellular] <=> laurate [periplasm] | several | - | - | -
Fatty acid (dodecanoate) transport via facilitated irreversible diffusion, periplasmatic | laurate [periplasm] <=> laurate [cytoplasm] | several | - | - | -
Dextrin diffusion extracellular to periplasm | Dextrin [extracellular] <=> Dextrin [periplasm] | several | - | - | -
Dextrin uptake via ABC transporter, periplasmatic | ATP [cytoplasm] + Dextrin [periplasm] + H2O [cytoplasm] => ADP [cytoplasm] + Dextrin [cytoplasm] + H+ [cytoplasm] + phosphate [cytoplasm] | several | - | - | -
Gemcitabine diffusion extracellular to periplasm | Gemcitabine [extracellular] <=> Gemcitabine [periplasm] | several | - | - | -
Cytidine Deaminase (Gemcitabine), periplasmatic | Gemcitabine + H2O + H+ => 2,2-Difluorodeoxyuridine + Ammonium | periplasm | - | - | -
2,2-Difluorodeoxyuridine diffusion extracellular to periplasm | 2,2-Difluorodeoxyuridine [extracellular] <=> 2,2-Difluorodeoxyuridine [periplasm] | several | - | - | -
etha[c] diffusion extracellular to periplasm | Ethanolamine [extracellular] <=> Ethanolamine [periplasm] | several | - | - | -
Ethanolamine transport in via proton symport, periplasmatic | Ethanolamine [periplasm] + H+ [periplasm] => Ethanolamine [cytoplasm] + H+ [cytoplasm] | several | - | - | -
Fe2+ diffusion extracellular to periplasm | Fe2+ [extracellular] <=> Fe2+ [periplasm] | several | - | - | -
iron (II) transport via ABC system, periplasmatic | ATP [cytoplasm] + Fe2+ [periplasm] + H2O [cytoplasm] => ADP [cytoplasm] + Fe2+ [cytoplasm] + H+ [cytoplasm] + phosphate [cytoplasm] | several | - | - | -
Fe3+ diffusion extracellular to periplasm | Fe3+ [extracellular] <=> Fe3+ [periplasm] | several | - | - | -
iron (III) transport via ABC system, periplasmatic | ATP [cytoplasm] + Fe3+ [periplasm] + H2O [cytoplasm] => ADP [cytoplasm] + Fe3+ [cytoplasm] + H+ [cytoplasm] + phosphate [cytoplasm] | several | 3.6.3.30 | - | -
Folate diffusion extracellular to periplasm | Folate [extracellular] <=> Folate [periplasm] | several | - | - | -
FOLt, periplasmatic | Folate [periplasm] + H+ [periplasm] <=> Folate [cytoplasm] + H+ [cytoplasm] | several | - | - | -
D-Fructose diffusion extracellular to periplasm | D-Fructose [extracellular] <=> D-Fructose [periplasm] | several | - | - | -
D-Galactose diffusion extracellular to periplasm | D-Galactose [extracellular] <=> D-Galactose [periplasm] | several | - | - | -
D-galactose transport via ABC system, periplasmatic | ATP [cytoplasm] + D-Galactose [periplasm] + H2O [cytoplasm] => ADP [cytoplasm] + D-Galactose [cytoplasm] + H+ [cytoplasm] + phosphate [cytoplasm] | several | 3.6.3.17 | - | -
D-Galactose Transport via Proton Symport, periplasmatic | D-Galactose [periplasm] + 2 H+ [periplasm] <=> D-Galactose [cytoplasm] + 2 H+ [cytoplasm] | several | - | - | -
glycolaldehyde diffusion extracellular to periplasm | glycolaldehyde [extracellular] <=> glycolaldehyde [periplasm] | several | - | - | -
Glycoaldehydye reversible transport, periplasmatic | glycolaldehyde [periplasm] <=> glycolaldehyde [cytoplasm] | several | - | - | -
D-gluconate diffusion extracellular to periplasm | D-gluconate [extracellular] <=> D-gluconate [periplasm] | several | - | - | -
D-gluconate transport via proton symport, reversible, periplasmatic | D-gluconate [periplasm] + H+ [periplasm] <=> D-gluconate [cytoplasm] + H+ [cytoplasm] | several | - | - | -
D-glucose diffusion extracellular to periplasm | D-glucose [extracellular] <=> D-glucose [periplasm] | several | - | - | -
D-glucose transport via ABC system, periplasmatic | ATP [cytoplasm] + D-glucose [periplasm] + H2O [cytoplasm] => ADP [cytoplasm] + D-glucose [cytoplasm] + H+ [cytoplasm] + phosphate [cytoplasm] | several | 3.6.3.17 | - | -
D-glucose transport in via proton symport, periplasmatic | D-glucose [periplasm] + H+ [periplasm] => D-glucose [cytoplasm] + H+ [cytoplasm] | several | - | - | -
D-Glutamate diffusion extracellular to periplasm | D-Glutamate [extracellular] <=> D-Glutamate [periplasm] | several | - | - | -
glucose/mannose:H+ permease, periplasmatic | D-Glutamate [periplasm] + H+ [cytoplasm] + D-Mannose [cytoplasm] <=> D-Glutamate [cytoplasm] + H+ [periplasm] + D-Mannose [periplasm] | several | - | - | -
D-mannose transport in via proton symport reversible, periplasmatic | H+ [periplasm] + D-Mannose [periplasm] <=> H+ [cytoplasm] + D-Mannose [cytoplasm] | several | - | - | -
D-Mannose diffusion extracellular to periplasm | D-Mannose [extracellular] <=> D-Mannose [periplasm] | several | - | - | -
L-glutamate diffusion extracellular to periplasm | L-glutamate [extracellular] <=> L-glutamate [periplasm] | several | - | - | -
L-glutamate transport via proton symport, reversible, periplasmatic | L-glutamate [periplasm] + H+ [periplasm] <=> L-glutamate [cytoplasm] + H+ [cytoplasm] | several | - | - | -
Major Facilitator (Mfs) Tcdb:2.A.18.6.3, periplasmatic | L-glutamate [periplasm] + Sodium [periplasm] => L-glutamate [cytoplasm] + Sodium [cytoplasm] | several | - | - | -
Glycine diffusion extracellular to periplasm | Glycine [extracellular] <=> Glycine [periplasm] | several | - | - | -
glycine reversible transport via sodium symport, periplasmatic | Glycine [periplasm] + Sodium [periplasm] <=> Glycine [cytoplasm] + Sodium [cytoplasm] | several | - | - | -
Water diffusion extracellular to periplasm | H2O [extracellular] <=> H2O [periplasm] | several | - | - | -
H2O Transport via Diffusion, periplasmatic | H2O [periplasm] <=> H2O [cytoplasm] | several | - | - | -
Hexadecanoate (n-C16:0) diffusion extracellular to periplasm | Hexadecanoate (n-C16:0) [extracellular] <=> Hexadecanoate (n-C16:0) [periplasm] | several | - | - | -
Hexadecanoate transport via proton symport, periplasmatic | H+ [periplasm] + Hexadecanoate (n-C16:0) [periplasm] => H+ [cytoplasm] + Hexadecanoate (n-C16:0) [cytoplasm] | several | - | - | -
Mercury (Hg+2) ABC transporter, periplasmatic | ATP [cytoplasm] + H2O [cytoplasm] + Hg2+ [cytoplasm] => ADP [cytoplasm] + H+ [cytoplasm] + Hg2+ [periplasm] + phosphate [cytoplasm] | several | - | - | -
Hg2+ diffusion extracellular to periplasm | Hg2+ [extracellular] <=> Hg2+ [periplasm] | several | - | - | -
Hypoxanthine diffusion extracellular to periplasm | Hypoxanthine [extracellular] <=> Hypoxanthine [periplasm] | several | - | - | -
Hypoxanthine Transport, periplasmatic | Hypoxanthine [periplasm] <=> Hypoxanthine [cytoplasm] | several | - | - | -
proton diffusion extracellular to periplasm | H+ [extracellular] <=> H+ [periplasm] | several | - | - | -
Lactulose diffusion extracellular to periplasm | Lactulose [extracellular] <=> Lactulose [periplasm] | several | - | - | -
D-lactate diffusion extracellular to periplasm | D-lactate [extracellular] <=> D-lactate [periplasm] | several | - | - | -
D-Lactate Transport via Proton Symport, periplasmatic | H+ [periplasm] + D-lactate [periplasm] <=> H+ [cytoplasm] + D-lactate [cytoplasm] | several | - | - | -
Maltohexaose diffusion extracellular to periplasm | Maltohexaose [extracellular] <=> Maltohexaose [periplasm] | several | - | - | -
maltohexaose transport via ABC system, periplasmatic | ATP [cytoplasm] + H2O [cytoplasm] + Maltohexaose [periplasm] => ADP [cytoplasm] + H+ [cytoplasm] + Maltohexaose [cytoplasm] + phosphate [cytoplasm] | several | - | - | -
maltotriose diffusion extracellular to periplasm | maltotriose [extracellular] <=> maltotriose [periplasm] | several | - | - | -
Maltotriose transport via ABC system, periplasmatic | ATP [cytoplasm] + H2O [cytoplasm] + maltotriose [periplasm] => ADP [cytoplasm] + H+ [cytoplasm] + maltotriose [cytoplasm] + phosphate [cytoplasm] | several | 3.6.3 | - | -
Maltose diffusion extracellular to periplasm | Maltose [extracellular] <=> Maltose [periplasm] | several | - | - | -
maltose transport via ABC system, periplasmatic | ATP [cytoplasm] + H2O [cytoplasm] + Maltose [periplasm] => ADP [cytoplasm] + H+ [cytoplasm] + Maltose [cytoplasm] + phosphate [cytoplasm] | several | 3.6.3.19 | - | -
maltose transport via PEP:Pyr PTS, periplasmatic | Maltose [periplasm] + Phosphoenolpyruvate [cytoplasm] => Maltose 6-phosphate [cytoplasm] + Pyruvate [cytoplasm] | several | - | - | -
(S)-malate(2-) diffusion extracellular to periplasm | L-malate [extracellular] <=> L-malate [periplasm] | several | - | - | -
na1[c]/malate symporter, periplasmatic | L-malate [periplasm] + Sodium [periplasm] <=> L-malate [cytoplasm] + Sodium [cytoplasm] | several | - | - | -
L-malate reversible transport via proton symport, periplasmatic | H+ [periplasm] + L-malate [periplasm] <=> H+ [cytoplasm] + L-malate [cytoplasm] | several | - | - | -
mannotriose (beta-1,4) diffusion extracellular to periplasm | mannotriose (beta-1,4) [extracellular] <=> mannotriose (beta-1,4) [periplasm] | several | - | - | -
mannotriose transport via ABC transporter, periplasmatic | ATP [cytoplasm] + H2O [cytoplasm] + mannotriose (beta-1,4) [periplasm] => ADP [cytoplasm] + H+ [cytoplasm] + mannotriose (beta-1,4) [cytoplasm] + phosphate [cytoplasm] | several | - | - | -
Melibiose diffusion extracellular to periplasm | Melibiose [extracellular] <=> Melibiose [periplasm] | several | - | - | -
melibiose transport via ABC system (import), periplasmatic | ATP [cytoplasm] + H2O [cytoplasm] + Melibiose [periplasm] => ADP [cytoplasm] + H+ [cytoplasm] + Melibiose [cytoplasm] + phosphate [cytoplasm] | several | - | - | -
magnesium diffusion extracellular to periplasm | magnesium [extracellular] <=> magnesium [periplasm] | several | - | - | -
magnesium transport via ABC system, periplasmatic | ATP [cytoplasm] + H2O [cytoplasm] + magnesium [periplasm] => ADP [cytoplasm] + H+ [cytoplasm] + magnesium [cytoplasm] + phosphate [cytoplasm] | several | - | - | -
magnesium transport in/out via permease (no H+), periplasmatic | magnesium [cytoplasm] <=> magnesium [periplasm] | several | - | - | -
Mn2+ diffusion extracellular to periplasm | Mn2+ [extracellular] <=> Mn2+ [periplasm] | several | - | - | -
manganese transport in via proton symport, periplasmatic | H+ [periplasm] + Mn2+ [periplasm] => H+ [cytoplasm] + Mn2+ [cytoplasm] | several | - | - | -
D-Mannitol diffusion extracellular to periplasm | D-Mannitol [extracellular] <=> D-Mannitol [periplasm] | several | - | - | -
mannitol transport in via proton symport, periplasmatic | H+ [periplasm] + D-Mannitol [periplasm] <=> H+ [cytoplasm] + D-Mannitol [cytoplasm] | several | - | - | -
Menaquinone 7 diffusion extracellular to periplasm | Menaquinone 7 [extracellular] <=> Menaquinone 7 [periplasm] | several | - | - | -
Menaquinone secretion (menaquinone 7), periplasmatic | Menaquinone 7 [periplasm] => Menaquinone 7 [cytoplasm] | several | - | - | -
Sodium diffusion extracellular to periplasm | Sodium [extracellular] <=> Sodium [periplasm] | several | - | - | -
sodium transport out via proton antiport, periplasmatic | H+ [periplasm] + Sodium [cytoplasm] => H+ [cytoplasm] + Sodium [periplasm] | several | - | - | -
Nitrosochloramphenicol diffusion extracellular to periplasm | Nitrosochloramphenicol [extracellular] <=> Nitrosochloramphenicol [periplasm] | several | - | - | -
Nitrosochloramphenicol transport, reversible, hypothetical reaction, periplasmatic | Nitrosochloramphenicol [periplasm] <=> Nitrosochloramphenicol [cytoplasm] | several | - | - | -
Transport of Ammonium ion, periplasmatic | Ammonium [periplasm] <=> Ammonium [cytoplasm] | several | - | - | -
Ammonium diffusion extracellular to periplasm | Ammonium [extracellular] <=> Ammonium [periplasm] | several | - | - | -
Nitrite diffusion extracellular to periplasm | Nitrite [extracellular] <=> Nitrite [periplasm] | several | - | - | -
nitrite transport in via proton symport, reversible, periplasmatic | H+ [periplasm] + Nitrite [periplasm] <=> H+ [cytoplasm] + Nitrite [cytoplasm] | several | - | - | -
Nitrate diffusion extracellular to periplasm | Nitrate [extracellular] <=> Nitrate [periplasm] | several | - | - | -
nitrate transport in via proton symport, periplasmatic | H+ [periplasm] + Nitrate [periplasm] => H+ [cytoplasm] + Nitrate [cytoplasm] | several | - | - | -
Nitrazepam, Benzalin, Neozepam diffusion extracellular to periplasm | Nitrazepam, Benzalin, Neozepam [extracellular] <=> Nitrazepam, Benzalin, Neozepam [periplasm] | several | - | - | -
Nitrazepam transport, reversible, hypothetical reaction, periplasmatic | Nitrazepam, Benzalin, Neozepam [periplasm] <=> Nitrazepam, Benzalin, Neozepam [cytoplasm] | several | - | - | -
O2 transport in via diffusion, periplasmatic | O2 [periplasm] => O2 [cytoplasm] | several | - | - | -
O2 diffusion extracellular to periplasm | O2 [extracellular] <=> O2 [periplasm] | several | - | - | -
octadecanoate (n-C18:0) diffusion extracellular to periplasm | octadecanoate (n-C18:0) [extracellular] <=> octadecanoate (n-C18:0) [periplasm] | several | - | - | -
Octadecanoate transport via proton symport, periplasmatic | H+ [periplasm] + octadecanoate (n-C18:0) [periplasm] => H+ [cytoplasm] + octadecanoate (n-C18:0) [cytoplasm] | several | - | - | -
Oxalate secretion by diffusion, periplasmatic | oxalate(2-) [cytoplasm] => oxalate(2-) [periplasm] | several | - | - | -
oxalate(2-) diffusion extracellular to periplasm | oxalate(2-) [extracellular] <=> oxalate(2-) [periplasm] | several | - | - | -
Lead diffusion extracellular to periplasm | Lead [extracellular] <=> Lead [periplasm] | several | - | - | -
Lead (Pb+2) ABC transporter, periplasmatic | ATP [cytoplasm] + H2O [cytoplasm] + Lead [cytoplasm] => ADP [cytoplasm] + H+ [cytoplasm] + Lead [periplasm] + phosphate [cytoplasm] | several | - | - | -
Protoheme diffusion extracellular to periplasm | Protoheme [extracellular] <=> Protoheme [periplasm] | several | - | - | -
Heme transport via ABC system, periplasmatic | ATP [cytoplasm] + H2O [cytoplasm] + Protoheme [periplasm] => ADP [cytoplasm] + H+ [cytoplasm] + Protoheme [cytoplasm] + phosphate [cytoplasm] | several | - | - | -
phosphate transport via ABC system, periplasmatic | ATP [cytoplasm] + H2O [cytoplasm] + phosphate [periplasm] => ADP [cytoplasm] + H+ [cytoplasm] + 2 phosphate [cytoplasm] | several | - | - | -
Transport of Orthophosphate, periplasmatic | H+ [periplasm] + phosphate [periplasm] <=> H+ [cytoplasm] + phosphate [cytoplasm] | several | - | - | -
hydrogenphosphate diffusion extracellular to periplasm | phosphate [extracellular] <=> phosphate [periplasm] | several | - | - | -
Diphosphate export via proton symport, periplasmatic | H+ [cytoplasm] + Diphosphate [cytoplasm] => H+ [periplasm] + Diphosphate [periplasm] | several | - | - | -
Diphosphate diffusion extracellular to periplasm | Diphosphate [extracellular] <=> Diphosphate [periplasm] | several | - | - | -
L-proline diffusion extracellular to periplasm | L-proline [extracellular] <=> L-proline [periplasm] | several | - | - | -
proline transporter, periplasmatic | Sodium [periplasm] + L-proline [periplasm] <=> Sodium [cytoplasm] + L-proline [cytoplasm] | several | - | - | -
R406 diffusion extracellular to periplasm | R406 [extracellular] <=> R406 [periplasm] | several | - | - | -
R788 (Fostamatinib) diffusion extracellular to periplasm | R788 (Fostamatinib) [extracellular] <=> R788 (Fostamatinib) [periplasm] | several | - | - | -
Riboflavin diffusion extracellular to periplasm | Riboflavin [extracellular] <=> Riboflavin [periplasm] | several | - | - | -
riboflavin transport in via proton symport reversible, periplasmatic | H+ [periplasm] + Riboflavin [periplasm] <=> H+ [cytoplasm] + Riboflavin [cytoplasm] | several | - | - | -
L-serine diffusion extracellular to periplasm | L-serine [extracellular] <=> L-serine [periplasm] | several | - | - | -
L-serine reversible transport via proton symport, periplasmatic | H+ [periplasm] + L-serine [periplasm] <=> H+ [cytoplasm] + L-serine [cytoplasm] | several | - | - | -
sulfate diffusion extracellular to periplasm | sulfate [extracellular] <=> sulfate [periplasm] | several | - | - | -
sulfate transport in via proton symport, periplasmatic | H+ [periplasm] + sulfate [periplasm] <=> H+ [cytoplasm] + sulfate [cytoplasm] | several | - | - | -
sulfate transport via ABC system, periplasmatic | ATP [cytoplasm] + H2O [cytoplasm] + sulfate [periplasm] => ADP [cytoplasm] + H+ [cytoplasm] + phosphate [cytoplasm] + sulfate [cytoplasm] | several | 3.6.3.25 | - | -
Stachyose diffusion extracellular to periplasm | Stachyose [extracellular] <=> Stachyose [periplasm] | several | - | - | -
stachyose transport via ABC system (import), periplasmatic | ATP [cytoplasm] + H2O [cytoplasm] + Stachyose [periplasm] => ADP [cytoplasm] + H+ [cytoplasm] + phosphate [cytoplasm] + Stachyose [cytoplasm] | several | - | - | -
Succinate diffusion extracellular to periplasm | Succinate [extracellular] <=> Succinate [periplasm] | several | - | - | -
succinate transport via proton symport, periplasmatic | H+ [periplasm] + Succinate [periplasm] <=> H+ [cytoplasm] + Succinate [cytoplasm] | several | - | - | -
Sucrose diffusion extracellular to periplasm | Sucrose [extracellular] <=> Sucrose [periplasm] | several | - | - | -
sucrose transport in via proton symport, periplasmatic | H+ [periplasm] + Sucrose [periplasm] => H+ [cytoplasm] + Sucrose [cytoplasm] | several | - | - | -
tetradecanoate (n-C14:0) diffusion extracellular to periplasm | tetradecanoate (n-C14:0) [extracellular] <=> tetradecanoate (n-C14:0) [periplasm] | several | - | - | -
Tetradecanoate transport via proton symport, periplasmatic | H+ [periplasm] + tetradecanoate (n-C14:0) [periplasm] => H+ [cytoplasm] + tetradecanoate (n-C14:0) [cytoplasm] | several | - | - | -
L-tyrosine diffusion extracellular to periplasm | L-tyrosine [extracellular] <=> L-tyrosine [periplasm] | several | - | - | -
uracil diffusion extracellular to periplasm | uracil [extracellular] <=> uracil [periplasm] | several | - | - | -
uracil transport in via proton symport reversible, periplasmatic | H+ [periplasm] + uracil [periplasm] <=> H+ [cytoplasm] + uracil [cytoplasm] | several | - | - | -
aldehydo-D-xylose diffusion extracellular to periplasm | aldehydo-D-xylose [extracellular] <=> aldehydo-D-xylose [periplasm] | several | - | - | -
D-Xylose Reversible Transport, periplasmatic | aldehydo-D-xylose [periplasm] <=> aldehydo-D-xylose [cytoplasm] | several | - | - | -

Subsystem: Transport, periplasmatic